A KEGG organism pathway
Organism: Mycobacterium avium subsp. paratuberculosis MAP4 (Prokaryotes > Bacteria > Actinomycetota > Mycobacterium)
Derived from the reference map by orthology, which does not show that the pathway is active here.
Only part of this genome's gene assignments is listed here. (part 3 of 9)

Reaction sequence 14:
7) 1-Hydroxy-2-methyl-2-butenyl 4-diphosphate <=> Isopentenyl diphosphate. 1-Hydroxy-2-methyl-2-butenyl 4-diphosphate + 2 Reduced ferredoxin + 2 H+ <=> Isopentenyl diphosphate + 2 Oxidized ferredoxin + H2O (R05884, EC 1.17.7.4). Catalysed by 4-hydroxy-3-methylbut-2-en-1-yl diphosphate reductase: MAP4_1132.
8) Isopentenyl diphosphate <=> Dimethylallyl diphosphate (R01123, EC 5.3.3.2). Catalysed by isopentenyl-diphosphate Delta-isomerase: MAP4_0721.

Reaction sequence 15:
1) L-Glutamyl-tRNA(Glu) <=> (S)-4-Amino-5-oxopentanoate. L-Glutamyl-tRNA(Glu) + NADPH + H+ <=> (S)-4-Amino-5-oxopentanoate + tRNA(Glu) + NADP+ (R04109, EC 1.2.1.70). Catalysed by glutamyl-tRNA reductase: MAP4_4122.
2) (S)-4-Amino-5-oxopentanoate <=> 5-Aminolevulinate. 5-Aminolevulinate <=> (S)-4-Amino-5-oxopentanoate (R02272, EC 5.4.3.8). Catalysed by glutamate-1-semialdehyde 2,1-aminomutase: MAP4_4142.
3) 5-Aminolevulinate <=> Porphobilinogen. 2 5-Aminolevulinate <=> Porphobilinogen + 2 H2O (R00036, EC 4.2.1.24). Catalysed by porphobilinogen synthase: MAP4_4125.
4) Porphobilinogen <=> Hydroxymethylbilane. 4 Porphobilinogen + H2O <=> Hydroxymethylbilane + 4 Ammonia (R00084, EC 2.5.1.61). Catalysed by hydroxymethylbilane synthase: MAP4_4123.
5) Hydroxymethylbilane <=> Uroporphyrinogen III. Hydroxymethylbilane <=> Uroporphyrinogen III + H2O (R03165, EC 4.2.1.75). Catalysed by uroporphyrinogen-III synthase: MAP4_0064; uroporphyrinogen III methyltransferase / synthase: MAP4_4124.
6) Uroporphyrinogen III <=> Coproporphyrinogen III. Uroporphyrinogen III <=> Coproporphyrinogen III + 4 CO2 (R03197, EC 4.1.1.37). Catalysed by uroporphyrinogen decarboxylase: MAP4_1013.
7) Coproporphyrinogen III <=> Coproporphyrin III. Coproporphyrinogen III + 3 Oxygen <=> Coproporphyrin III + 3 Hydrogen peroxide (R04178, EC 1.3.3.15). Catalysed by protoporphyrinogen/coproporphyrinogen III oxidase: MAP4_1014.
8) Coproporphyrin III <=> Fe-coproporphyrin III. Fe-coproporphyrin III + 2 H+ <=> Coproporphyrin III + Fe2+ (R11329, EC 4.99.1.9). Catalysed by protoporphyrin/coproporphyrin ferrochelatase: MAP4_2642.
9) Fe-coproporphyrin III <=> Heme. Fe-coproporphyrin III + 2 Hydrogen peroxide <=> Heme + 2 CO2 + 4 H2O (R11522, EC 1.3.98.5). Catalysed by hydrogen peroxide-dependent heme synthase: MAP4_1015.

Reaction sequence 16:
1) ADP <=> dADP. dADP + Thioredoxin disulfide + H2O <=> Thioredoxin + ADP (R02017, EC 1.17.4.1). Catalysed by ribonucleoside-diphosphate reductase alpha chain: MAP4_0698; ribonucleoside-diphosphate reductase beta chain: MAP4_0100, MAP4_0703.
2) dADP <=> dATP. ATP + dADP <=> ADP + dATP (R01137, EC 2.7.4.6). Catalysed by nucleoside-diphosphate kinase: MAP4_1556.
3) New starting compound: GDP <=> dGDP. dGDP + Thioredoxin disulfide + H2O <=> GDP + Thioredoxin (R02019, EC 1.17.4.1). Catalysed by ribonucleoside-diphosphate reductase alpha chain: MAP4_0698; ribonucleoside-diphosphate reductase beta chain: MAP4_0100, MAP4_0703.
4) dGDP <=> dGTP. ATP + dGDP <=> ADP + dGTP (R01857, EC 2.7.4.6). Catalysed by nucleoside-diphosphate kinase: MAP4_1556.
5) New starting compound: CDP <=> dCDP. dCDP + Thioredoxin disulfide + H2O <=> Thioredoxin + CDP (R02024, EC 1.17.4.1). Catalysed by ribonucleoside-diphosphate reductase alpha chain: MAP4_0698; ribonucleoside-diphosphate reductase beta chain: MAP4_0100, MAP4_0703.
6) dCDP <=> dCTP. ATP + dCDP <=> ADP + dCTP (R02326, EC 2.7.4.6). Catalysed by nucleoside-diphosphate kinase: MAP4_1556.
7) New starting compound: UDP <=> dUDP. dUDP + Thioredoxin disulfide + H2O <=> Thioredoxin + UDP (R02018, EC 1.17.4.1). Catalysed by ribonucleoside-diphosphate reductase alpha chain: MAP4_0698; ribonucleoside-diphosphate reductase beta chain: MAP4_0100, MAP4_0703.
8) dUDP <=> dUTP. ATP + dUDP <=> ADP + dUTP (R02331, EC 2.7.4.6). Catalysed by nucleoside-diphosphate kinase: MAP4_1556.

Reaction sequence 17:
1) L-Glutamyl-tRNA(Glu) <=> (S)-4-Amino-5-oxopentanoate. Reaction R04109 (MAP4_4122), as in step 1 of reaction sequence 15.
2) (S)-4-Amino-5-oxopentanoate <=> 5-Aminolevulinate. Reaction R02272 (MAP4_4142), as in step 2 of reaction sequence 15.
3) 5-Aminolevulinate <=> Porphobilinogen. Reaction R00036 (MAP4_4125), as in step 3 of reaction sequence 15.
4) Porphobilinogen <=> Hydroxymethylbilane. Reaction R00084 (MAP4_4123), as in step 4 of reaction sequence 15.
5) Hydroxymethylbilane <=> Uroporphyrinogen III. Reaction R03165 (MAP4_0064, MAP4_4124), as in step 5 of reaction sequence 15.
6) Uroporphyrinogen III <=> Precorrin 2. 2 S-Adenosyl-L-methionine + Uroporphyrinogen III <=> 2 S-Adenosyl-L-homocysteine + Precorrin 2 (R03194, EC 2.1.1.107). Catalysed by uroporphyrin-III C-methyltransferase / precorrin-2 dehydrogenase / sirohydrochlorin ferrochelatase: MAP4_0889; uroporphyrinogen III methyltransferase / synthase: MAP4_4124.
7) Precorrin 2 <=> Sirohydrochlorin. Precorrin 2 + NAD+ <=> Sirohydrochlorin + NADH + H+ (R03947, EC 1.3.1.76). Catalysed by uroporphyrin-III C-methyltransferase / precorrin-2 dehydrogenase / sirohydrochlorin ferrochelatase: MAP4_0889.
8) Sirohydrochlorin <=> Siroheme. Siroheme + 2 H+ <=> Fe2+ + Sirohydrochlorin (R02864, EC 4.99.1.4). Catalysed by uroporphyrin-III C-methyltransferase / precorrin-2 dehydrogenase / sirohydrochlorin ferrochelatase: MAP4_0889.

Reaction sequence 18 (genes listed for only part of it):
1) Oxaloacetate + Propanoyl-CoA <=> 2-Methylcitrate. 2-Methylcitrate + CoA <=> Propanoyl-CoA + Oxaloacetate + H2O (R00931, EC 2.3.3.5). Catalysed by 2-methylcitrate synthase: MAP4_3576.
2) 2-Methylcitrate <=> 2-Methyl-trans-aconitate. Reaction R11263.
3) 2-Methyl-trans-aconitate <=> (Z)-But-2-ene-1,2,3-tricarboxylate. Reaction R11264.
Alternative to steps 2-3: 2-Methylcitrate <=> (Z)-But-2-ene-1,2,3-tricarboxylate. 2-Methylcitrate <=> (Z)-But-2-ene-1,2,3-tricarboxylate + H2O (R04424, EC 4.2.1.79). Catalysed by 2-methylcitrate dehydratase: MAP4_3574.
4) (Z)-But-2-ene-1,2,3-tricarboxylate <=> (2S,3R)-3-Hydroxybutane-1,2,3-tricarboxylate. (2S,3R)-3-Hydroxybutane-1,2,3-tricarboxylate <=> (Z)-But-2-ene-1,2,3-tricarboxylate + H2O (R04425, EC 4.2.1.99). Catalysed by aconitate hydratase A / 2-methylisocitrate dehydratase: MAP4_2652.
5) (2S,3R)-3-Hydroxybutane-1,2,3-tricarboxylate <=> Succinate. (2S,3R)-3-Hydroxybutane-1,2,3-tricarboxylate <=> Pyruvate + Succinate (R00409, EC 4.1.3.30). Catalysed by isocitrate/methylisocitrate lyase: MAP4_2195, MAP4_4077; methylisocitrate lyase: MAP4_3575.
6) Succinate <=> Fumarate. Reaction R02164 (MAP4_0072, MAP4_0336, MAP4_0073, MAP4_0335, MAP4_0338, MAP4_0337), as in step 8 of reaction sequence 4.
7) Fumarate <=> (S)-Malate. Reaction R01082 (MAP4_1123), as in step 9 of reaction sequence 4.
8) (S)-Malate <=> Oxaloacetate. Reaction R00342 (MAP4_1280), as in step 10 of reaction sequence 4. Alternatively: Reaction R00361 (MAP4_0884), as in step 10 of reaction sequence 4.

Reaction sequence 19 (genes listed for only part of it):
1) trans-Cinnamate <=> cis-3-(3-Carboxyethenyl)-3,5-cyclohexadiene-1,2-diol. trans-Cinnamate + Oxygen + NADH + H+ <=> cis-3-(3-Carboxyethenyl)-3,5-cyclohexadiene-1,2-diol + NAD+ (R06783, EC 1.14.12.19). Catalysed by 3-phenylpropionate/trans-cinnamate dioxygenase ferredoxin reductase component: MAP4_2260.
2) cis-3-(3-Carboxyethenyl)-3,5-cyclohexadiene-1,2-diol <=> trans-2,3-Dihydroxycinnamate. Reaction R06785.
3) From the substrate of step 1: trans-Cinnamate <=> trans-3-Hydroxycinnamate. Reaction R06781.
4) trans-3-Hydroxycinnamate <=> trans-2,3-Dihydroxycinnamate. trans-3-Hydroxycinnamate + Oxygen + NADH + H+ <=> trans-2,3-Dihydroxycinnamate + H2O + NAD+ (R06787, EC 1.14.13.127). Catalysed by 3-(3-hydroxy-phenyl)propionate hydroxylase: MAP4_3170.
5) trans-2,3-Dihydroxycinnamate <=> 2-Hydroxy-6-ketononatrienedioate. trans-2,3-Dihydroxycinnamate + Oxygen <=> 2-Hydroxy-6-ketononatrienedioate (R06788, EC 1.13.11.16). Catalysed by 2,3-dihydroxyphenylpropionate 1,2-dioxygenase: MAP4_3169.
6) 2-Hydroxy-6-ketononatrienedioate <=> 2-Hydroxy-2,4-pentadienoate. 2-Hydroxy-6-ketononatrienedioate + H2O <=> 2-Hydroxy-2,4-pentadienoate + Fumarate (R06789, EC 3.7.1.14). Catalysed by 2-hydroxy-6-oxonona-2,4-dienedioate hydrolase: MAP4_3121, MAP4_3171.
7) 2-Hydroxy-2,4-pentadienoate <=> 4-Hydroxy-2-oxopentanoate. 2-Hydroxy-2,4-pentadienoate + H2O <=> 4-Hydroxy-2-oxopentanoate (R02601, EC 4.2.1.80). Catalysed by 2-keto-4-pentenoate hydratase: MAP4_3336.
8) 4-Hydroxy-2-oxopentanoate <=> Acetaldehyde. Acetaldehyde + Pyruvate <=> 4-Hydroxy-2-oxopentanoate (R00750, EC 4.1.3.39). Catalysed by 4-hydroxy 2-oxovalerate aldolase: MAP4_3334.
9) Acetaldehyde <=> Acetyl-CoA. Acetaldehyde + CoA + NAD+ <=> Acetyl-CoA + NADH + H+ (R00228, EC 1.2.1.10). Catalysed by acetaldehyde dehydrogenase: MAP4_3335.

Reaction sequence 20:
1) UDP <=> dUDP. Reaction R02018 (MAP4_0698, MAP4_0100, MAP4_0703), as in step 7 of reaction sequence 16.
2) dUDP <=> dUTP. Reaction R02331 (MAP4_1556), as in step 8 of reaction sequence 16.
3) dUTP <=> dUMP. dUTP + H2O <=> dUMP + Diphosphate (R02100, EC 3.6.1.23). Catalysed by dUTP diphosphatase: MAP4_0998.
4) dUMP <=> dTMP. dUMP + 5,10-Methylenetetrahydrofolate <=> Dihydrofolate + dTMP (R02101, EC 2.1.1.45). Catalysed by thymidylate synthase: MAP4_0939. Alternatively: 5,10-Methylenetetrahydrofolate + dUMP + NADPH + H+ <=> Tetrahydrofolate + dTMP + NADP+ (R06613, EC 2.1.1.148). Catalysed by thymidylate synthase (FAD): MAP4_0943.
5) dTMP <=> dTDP. ATP + dTMP <=> ADP + dTDP (R02094, EC 2.7.4.9). Catalysed by dTMP kinase: MAP4_0423.
6) dTDP <=> dTTP. ATP + dTDP <=> ADP + dTTP (R02093, EC 2.7.4.6). Catalysed by nucleoside-diphosphate kinase: MAP4_1556.

Reaction sequence 21:
1) D-Fructose 6-phosphate <=> D-Glucosamine 6-phosphate. L-Glutamine + D-Fructose 6-phosphate <=> L-Glutamate + D-Glucosamine 6-phosphate (R00768, EC 2.6.1.16). Catalysed by glutamine---fructose-6-phosphate transaminase (isomerizing): MAP4_4378.
2) D-Glucosamine 6-phosphate <=> alpha-D-Glucosamine 1-phosphate. alpha-D-Glucosamine 1-phosphate <=> D-Glucosamine 6-phosphate (R02060, EC 5.4.2.10). Catalysed by phosphoglucosamine mutase: MAP4_4372.
3) alpha-D-Glucosamine 1-phosphate <=> N-Acetyl-alpha-D-glucosamine 1-phosphate. Acetyl-CoA + alpha-D-Glucosamine 1-phosphate <=> CoA + N-Acetyl-alpha-D-glucosamine 1-phosphate (R05332, EC 2.3.1.157). Catalysed by bifunctional UDP-N-acetylglucosamine pyrophosphorylase / glucosamine-1-phosphate N-acetyltransferase: MAP4_2875.
4) N-Acetyl-alpha-D-glucosamine 1-phosphate <=> UDP-N-acetyl-alpha-D-glucosamine. UTP + N-Acetyl-alpha-D-glucosamine 1-phosphate <=> Diphosphate + UDP-N-acetyl-alpha-D-glucosamine (R00416, EC 2.7.7.23). Catalysed by bifunctional UDP-N-acetylglucosamine pyrophosphorylase / glucosamine-1-phosphate N-acetyltransferase: MAP4_2875.
5) UDP-N-acetyl-alpha-D-glucosamine <=> UDP-N-acetyl-3-(1-carboxyvinyl)-D-glucosamine. Phosphoenolpyruvate + UDP-N-acetyl-alpha-D-glucosamine <=> UDP-N-acetyl-3-(1-carboxyvinyl)-D-glucosamine + Orthophosphate (R00660, EC 2.5.1.7). Catalysed by UDP-N-acetylglucosamine 1-carboxyvinyltransferase: MAP4_1376.
6) UDP-N-acetyl-3-(1-carboxyvinyl)-D-glucosamine <=> UDP-N-acetylmuramate. UDP-N-acetylmuramate + NAD+ <=> UDP-N-acetyl-3-(1-carboxyvinyl)-D-glucosamine + NADH + H+ (R03191, EC 1.3.1.98). Catalysed by UDP-N-acetylmuramate dehydrogenase: MAP4_4091. Alternatively: UDP-N-acetylmuramate + NADP+ <=> UDP-N-acetyl-3-(1-carboxyvinyl)-D-glucosamine + NADPH + H+ (R03192, EC 1.3.1.98). Catalysed by UDP-N-acetylmuramate dehydrogenase: MAP4_4091.

Reaction sequence 22:
1) Acetyl-CoA + Oxaloacetate <=> Citrate. Reaction R00351 (MAP4_3031, MAP4_3033, MAP4_3576), as in step 1 of reaction sequence 4.
2) Citrate <=> cis-Aconitate. Reaction R01325 (MAP4_2652), as in step 2 of reaction sequence 4.
3) cis-Aconitate <=> Isocitrate. Reaction R01900 (MAP4_2652), as in step 2 of reaction sequence 4.
4) Isocitrate <=> Glyoxylate. Isocitrate <=> Succinate + Glyoxylate (R00479, EC 4.1.3.1). Catalysed by isocitrate/methylisocitrate lyase: MAP4_2195, MAP4_4077.
5) Acetyl-CoA + Glyoxylate <=> (S)-Malate. (S)-Malate + CoA <=> Acetyl-CoA + H2O + Glyoxylate (R00472, EC 2.3.3.9). Catalysed by malate synthase: MAP4_2290.
6) (S)-Malate <=> Oxaloacetate. Reaction R00342 (MAP4_1280), as in step 10 of reaction sequence 4.

Reaction sequence 23 (genes listed for only part of it):
1) Geranylgeranyl diphosphate <=> Prephytoene diphosphate. 2 Geranylgeranyl diphosphate <=> Diphosphate + Prephytoene diphosphate (R02065, EC 2.5.1.32). Catalysed by 15-cis-phytoene synthase: MAP4_0729.
2) Prephytoene diphosphate <=> 15-cis-Phytoene. Prephytoene diphosphate <=> Diphosphate + 15-cis-Phytoene (R04218, EC 2.5.1.32). Catalysed by 15-cis-phytoene synthase: MAP4_0729.
3) 15-cis-Phytoene <=> 15,9'-dicis-Phytofluene. Reaction R09653.
4) 15,9'-dicis-Phytofluene <=> 9,15,9'-tricis-zeta-Carotene. Reaction R09654.
5) 9,15,9'-tricis-zeta-Carotene <=> 9,9'-dicis-zeta-Carotene. Reaction R09655.
6) 9,9'-dicis-zeta-Carotene <=> 7,9,9'-tricis-Neurosporene. Reaction R09656.
7) 7,9,9'-tricis-Neurosporene <=> 7,9,7',9'-tetracis-Lycopene. Reaction R09658.
8) 7,9,7',9'-tetracis-Lycopene <=> Lycopene. Reaction R07512.
9) From the product of step 2: 15-cis-Phytoene <=> all-trans-Phytofluene. 15-cis-Phytoene + Acceptor <=> all-trans-Phytofluene + Reduced acceptor (R09692, EC 1.3.99.28, 1.3.99.29, 1.3.99.31). Catalysed by phytoene desaturase: MAP4_0730.
10) all-trans-Phytofluene <=> all-trans-zeta-Carotene. all-trans-Phytofluene + Acceptor <=> all-trans-zeta-Carotene + Reduced acceptor (R04787, EC 1.3.99.28, 1.3.99.29, 1.3.99.31). Catalysed by phytoene desaturase: MAP4_0730.
11) all-trans-zeta-Carotene <=> all-trans-Neurosporene. all-trans-zeta-Carotene + Reduced acceptor + Oxygen <=> all-trans-Neurosporene + 2 H2O + Acceptor (R04798, EC 1.3.99.26, 1.3.99.28, 1.3.99.31). Catalysed by phytoene desaturase: MAP4_0730.
12) all-trans-Neurosporene <=> Lycopene. all-trans-Neurosporene + Reduced acceptor + Oxygen <=> Lycopene + Acceptor + 2 H2O (R04800, EC 1.3.99.26, 1.3.99.31). Catalysed by phytoene desaturase: MAP4_0730.

Reaction sequence 24:
1) Ammonia <=> L-Glutamine. ATP + L-Glutamate + Ammonia <=> ADP + Orthophosphate + L-Glutamine (R00253, EC 6.3.1.2). Catalysed by glutamine synthetase: MAP4_0874, MAP4_1860, MAP4_1865, MAP4_2240.
2) L-Glutamine <=> Carbamoyl phosphate. 2 ATP + L-Glutamine + HCO3- + H2O <=> 2 ADP + Orthophosphate + L-Glutamate + Carbamoyl phosphate (R00575, EC 6.3.5.5). Catalysed by carbamoyl-phosphate synthase large subunit: MAP4_2734; carbamoyl-phosphate synthase small subunit: MAP4_2735.
3) Carbamoyl phosphate <=> L-Citrulline. Carbamoyl phosphate + L-Ornithine <=> Orthophosphate + L-Citrulline (R01398, EC 2.1.3.3). Catalysed by ornithine carbamoyltransferase: MAP4_2480.
4) L-Citrulline <=> N-(L-Arginino)succinate. ATP + L-Citrulline + L-Aspartate <=> AMP + Diphosphate + N-(L-Arginino)succinate (R01954, EC 6.3.4.5). Catalysed by argininosuccinate synthase: MAP4_2478.
5) N-(L-Arginino)succinate <=> L-Arginine. N-(L-Arginino)succinate <=> Fumarate + L-Arginine (R01086, EC 4.3.2.1). Catalysed by argininosuccinate lyase: MAP4_2477.
6) L-Arginine <=> CO2 + Ammonia. L-Arginine + 2 H2O <=> L-Ornithine + CO2 + 2 Ammonia (R13308, EC 3.5.3.27). Catalysed by arginine dihydrolase: MAP4_1728.

Reaction sequence 25:
1) Very-long-chain acyl-CoA <=> Very-long-chain alpha-carboxyacyl-CoA. ATP + Very-long-chain acyl-CoA + HCO3- <=> ADP + Orthophosphate + Very-long-chain alpha-carboxyacyl-CoA (R13256, EC 6.4.1.-). Catalysed by acetyl-CoA/propionyl-CoA/long-chain acyl-CoA carboxylase, biotin carboxylase, biotin carboxyl carrier protein: MAP4_0378; propionyl-CoA/long-chain acyl-CoA carboxylase carboxyl transferase subunit: MAP4_0383; acyl-CoA carboxylase epsilon subunit: MAP4_0382.
2) New starting compound: Meromycolic acid <=> Meromycoloyl-[acp Pks13]. ATP + Meromycolic acid + Acyl-carrier protein <=> AMP + Diphosphate + Meromycoloyl-[acp Pks13] (R13274, EC 6.2.1.-). Catalysed by fatty acyl-AMP ligase FadD32: MAP4_3652.
3) Meromycoloyl-[acp Pks13] + Very-long-chain alpha-carboxyacyl-CoA + alpha,alpha-Trehalose <=> Trehalose mycolic-beta-ketoester. Meromycoloyl-[acp] + Very-long-chain alpha-carboxyacyl-CoA + alpha,alpha-Trehalose <=> Trehalose mycolic-beta-ketoester + CoA + CO2 + Acyl-carrier protein (R13275). Catalysed by polyketide synthase 13: MAP4_3651.
4) Trehalose mycolic-beta-ketoester <=> Trehalose monomycolate. Trehalose monomycolate + NADP+ <=> Trehalose mycolic-beta-ketoester + NADPH + H+ (R13276). Catalysed by mycolic acid reductase: MAP4_1505.
5) Trehalose monomycolate <=> Trehalose dimycolate. 2 Trehalose monomycolate <=> alpha,alpha-Trehalose + Trehalose dimycolate (R13277, EC 2.3.1.122). Catalysed by diacylglycerol O-acyltransferase / trehalose O-mycolyltransferase / mycolyltransferase Ag85: MAP4_0245, MAP4_2230, MAP4_3655.
6) From the product of step 4: Trehalose monomycolate <=> mAGP. Trehalose monomycolate + AGP <=> alpha,alpha-Trehalose + mAGP (R13278, EC 2.3.1.-). Catalysed by diacylglycerol O-acyltransferase / trehalose O-mycolyltransferase / mycolyltransferase Ag85: MAP4_0245, MAP4_2230, MAP4_3655.
7) From the product of step 4: Trehalose monomycolate + D-Glucose <=> Glucose monomycolate. Trehalose monomycolate + D-Glucose <=> alpha,alpha-Trehalose + Glucose monomycolate (R13280, EC 2.3.1.-). Catalysed by diacylglycerol O-acyltransferase / trehalose O-mycolyltransferase / mycolyltransferase Ag85: MAP4_0245, MAP4_2230, MAP4_3655.

Reaction sequence 26:
1) L-Glutamate <=> N-Acetyl-L-glutamate. Acetyl-CoA + L-Glutamate <=> CoA + N-Acetyl-L-glutamate (R00259, EC 2.3.1.1). Catalysed by amino-acid N-acetyltransferase: MAP4_0950; glutamate N-acetyltransferase / amino-acid N-acetyltransferase: MAP4_2483; N-acetylglutamate synthase: MAP4_4033.
2) N-Acetyl-L-glutamate <=> N-Acetyl-L-glutamate 5-phosphate. ATP + N-Acetyl-L-glutamate <=> ADP + N-Acetyl-L-glutamate 5-phosphate (R02649, EC 2.7.2.8). Catalysed by acetylglutamate kinase: MAP4_2482.
3) N-Acetyl-L-glutamate 5-phosphate <=> N-Acetyl-L-glutamate 5-semialdehyde. N-Acetyl-L-glutamate 5-semialdehyde + Orthophosphate + NADP+ <=> N-Acetyl-L-glutamate 5-phosphate + NADPH + H+ (R03443, EC 1.2.1.38). Catalysed by N-acetyl-gamma-glutamyl-phosphate reductase: MAP4_2484.
4) N-Acetyl-L-glutamate 5-semialdehyde <=> N-Acetylornithine. N-Acetylornithine + 2-Oxoglutarate <=> N-Acetyl-L-glutamate 5-semialdehyde + L-Glutamate (R02283, EC 2.6.1.11). Catalysed by acetylornithine/N-succinyldiaminopimelate aminotransferase: MAP4_2481.
5) N-Acetylornithine <=> L-Ornithine. N-Acetylornithine + L-Glutamate <=> L-Ornithine + N-Acetyl-L-glutamate (R02282, EC 2.3.1.35). Catalysed by glutamate N-acetyltransferase / amino-acid N-acetyltransferase: MAP4_2483.

Reaction sequence 27:
1) IMP <=> Xanthosine 5'-phosphate. IMP + NAD+ + H2O <=> Xanthosine 5'-phosphate + NADH + H+ (R01130, EC 1.1.1.205). Catalysed by IMP dehydrogenase: MAP4_4403, MAP4_4404.
2) Xanthosine 5'-phosphate <=> GMP. ATP + Xanthosine 5'-phosphate + Ammonia <=> AMP + Diphosphate + GMP (R01230, EC 6.3.5.2). Catalysed by GMP synthase (glutamine-hydrolysing): MAP4_0288. Alternatively: ATP + Xanthosine 5'-phosphate + L-Glutamine + H2O <=> AMP + Diphosphate + GMP + L-Glutamate (R01231, EC 6.3.5.2). Catalysed by GMP synthase (glutamine-hydrolysing): MAP4_0288.
3) GMP <=> GDP. ATP + GMP <=> ADP + GDP (R00332, EC 2.7.4.8). Catalysed by guanylate kinase: MAP4_2730.
4) GDP <=> GTP. ATP + GDP <=> ADP + GTP (R00330, EC 2.7.4.6). Catalysed by nucleoside-diphosphate kinase: MAP4_1556.

Reaction sequence 28:
1) UMP <=> UDP. ATP + UMP <=> ADP + UDP (R00158, EC 2.7.4.22). Catalysed by uridylate kinase: MAP4_0859.
2) UDP <=> UTP. ATP + UDP <=> ADP + UTP (R00156, EC 2.7.4.6). Catalysed by nucleoside-diphosphate kinase: MAP4_1556.
3) UTP <=> CTP. ATP + UTP + Ammonia <=> ADP + Orthophosphate + CTP (R00571, EC 6.3.4.2). Catalysed by CTP synthase: MAP4_2439. Alternatively: ATP + UTP + L-Glutamine + H2O <=> ADP + Orthophosphate + CTP + L-Glutamate (R00573, EC 6.3.4.2). Catalysed by CTP synthase: MAP4_2439.
4) CTP <=> CDP. ATP + CDP <=> ADP + CTP (R00570, EC 2.7.4.6). Catalysed by nucleoside-diphosphate kinase: MAP4_1556.

Reaction sequence 29:
1) L-Aspartate <=> Iminoaspartate. L-Aspartate + Oxygen <=> Iminoaspartate + Hydrogen peroxide (R00481, EC 1.4.3.16). Catalysed by L-aspartate oxidase: MAP4_2558.
2) Iminoaspartate <=> Quinolinate. Quinolinate + 2 H2O + Orthophosphate <=> Iminoaspartate + Glycerone phosphate (R04292, EC 2.5.1.72). Catalysed by quinolinate synthase: MAP4_2559.
3) Quinolinate <=> Nicotinate D-ribonucleotide. Nicotinate D-ribonucleotide + Diphosphate + CO2 <=> Quinolinate + 5-Phospho-alpha-D-ribose 1-diphosphate (R03348, EC 2.4.2.19). Catalysed by nicotinate-nucleotide pyrophosphorylase (carboxylating): MAP4_2557.
4) Nicotinate D-ribonucleotide <=> Deamino-NAD+. ATP + Nicotinate D-ribonucleotide <=> Diphosphate + Deamino-NAD+ (R03005, EC 2.7.7.18). Catalysed by nicotinate-nucleotide adenylyltransferase: MAP4_1580.
5) Deamino-NAD+ <=> NAD+. ATP + Deamino-NAD+ + L-Glutamine + H2O <=> AMP + Diphosphate + NAD+ + L-Glutamate (R00257, EC 6.3.5.1). Catalysed by NAD+ synthase (glutamine-hydrolysing): MAP4_1566.

Reaction sequence 30:
1) L-Valine <=> 3-Methyl-2-oxobutanoic acid. Reaction R01214 (MAP4_1878), as in step 5 of reaction sequence 7.
2) 3-Methyl-2-oxobutanoic acid <=> 2-Dehydropantoate. 5,10-Methylenetetrahydrofolate + 3-Methyl-2-oxobutanoic acid + H2O <=> Tetrahydrofolate + 2-Dehydropantoate (R01226, EC 2.1.2.11). Catalysed by 3-methyl-2-oxobutanoate hydroxymethyltransferase: MAP4_1856.
3) 2-Dehydropantoate <=> (R)-Pantoate. (R)-Pantoate + NADP+ <=> 2-Dehydropantoate + NADPH + H+ (R02472, EC 1.1.1.169). Catalysed by 2-dehydropantoate 2-reductase: MAP4_2794, MAP4_4138.
4) New starting compound: L-Aspartate <=> beta-Alanine. L-Aspartate <=> beta-Alanine + CO2 (R00489, EC 4.1.1.11, 4.1.1.15). Catalysed by aspartate 1-decarboxylase: MAP4_3410; glutamate decarboxylase: MAP4_4382.
5) (R)-Pantoate + beta-Alanine <=> Pantothenate. ATP + (R)-Pantoate + beta-Alanine <=> AMP + Diphosphate + Pantothenate (R02473, EC 6.3.2.1). Catalysed by pantoate--beta-alanine ligase: MAP4_3411.

Reaction sequence 31:
1) Pantothenate <=> D-4'-Phosphopantothenate. ATP + Pantothenate <=> ADP + D-4'-Phosphopantothenate (R03018, EC 2.7.1.33). Catalysed by type I pantothenate kinase: MAP4_1116; type III pantothenate kinase: MAP4_3409.
2) D-4'-Phosphopantothenate <=> (R)-4'-Phosphopantothenoyl-L-cysteine. CTP + D-4'-Phosphopantothenate + L-Cysteine <=> CMP + Diphosphate + (R)-4'-Phosphopantothenoyl-L-cysteine (R04231, EC 6.3.2.5). Catalysed by phosphopantothenoylcysteine decarboxylase / phosphopantothenate---cysteine ligase: MAP4_2728.
3) (R)-4'-Phosphopantothenoyl-L-cysteine <=> Pantetheine 4'-phosphate. (R)-4'-Phosphopantothenoyl-L-cysteine <=> Pantetheine 4'-phosphate + CO2 (R03269, EC 4.1.1.36). Catalysed by phosphopantothenoylcysteine decarboxylase / phosphopantothenate---cysteine ligase: MAP4_2728.
4) Pantetheine 4'-phosphate <=> Dephospho-CoA. ATP + Pantetheine 4'-phosphate <=> Diphosphate + Dephospho-CoA (R03035, EC 2.7.7.3). Catalysed by pantetheine-phosphate adenylyltransferase: MAP4_0800.
5) Dephospho-CoA <=> CoA. ATP + Dephospho-CoA <=> ADP + CoA (R00130, EC 2.7.1.24). Catalysed by dephospho-CoA kinase: MAP4_2521.

Reaction sequence 32:
1) Pimeloyl-[acyl-carrier protein] <=> 8-Amino-7-oxononanoate. Pimeloyl-[acyl-carrier protein] + L-Alanine <=> 8-Amino-7-oxononanoate + Acyl-carrier protein + CO2 (R10124, EC 2.3.1.47). Catalysed by 8-amino-7-oxononanoate synthase: MAP4_2574.
2) New starting compound: Pimeloyl-CoA <=> 8-Amino-7-oxononanoate. Pimeloyl-CoA + L-Alanine <=> 8-Amino-7-oxononanoate + CoA + CO2 (R03210, EC 2.3.1.47). Catalysed by 8-amino-7-oxononanoate synthase: MAP4_2574.
3) 8-Amino-7-oxononanoate <=> 7,8-Diaminononanoate. S-Adenosyl-L-methionine + 8-Amino-7-oxononanoate <=> S-Adenosyl-4-methylthio-2-oxobutanoate + 7,8-Diaminononanoate (R03231, EC 2.6.1.62). Catalysed by adenosylmethionine---8-amino-7-oxononanoate aminotransferase: MAP4_2575.
4) 7,8-Diaminononanoate <=> Dethiobiotin. ATP + 7,8-Diaminononanoate + CO2 <=> ADP + Orthophosphate + Dethiobiotin (R03182, EC 6.3.3.3). Catalysed by dethiobiotin synthetase: MAP4_2573.
5) Dethiobiotin <=> Biotin. Dethiobiotin + Sulfur donor + 2 S-Adenosyl-L-methionine + 2 e- + 2 H+ <=> Biotin + 2 L-Methionine + 2 5'-Deoxyadenosine (R01078, EC 2.8.1.6). Catalysed by biotin synthase: MAP4_2565.

Reaction sequence 33:
1) Sulfate <=> Adenylyl sulfate. ATP + Sulfate <=> Diphosphate + Adenylyl sulfate (R00529, EC 2.7.7.4). Catalysed by bifunctional enzyme CysN/CysC: MAP4_1338; sulfate adenylyltransferase subunit 2: MAP4_1337; sulfate adenylyltransferase: MAP4_1221.
2) Adenylyl sulfate <=> 3'-Phosphoadenylyl sulfate. ATP + Adenylyl sulfate <=> ADP + 3'-Phosphoadenylyl sulfate (R00509, EC 2.7.1.25). Catalysed by adenylylsulfate kinase: MAP4_1220; bifunctional enzyme CysN/CysC: MAP4_1338.
3) 3'-Phosphoadenylyl sulfate <=> Sulfite. Thioredoxin + 3'-Phosphoadenylyl sulfate <=> Thioredoxin disulfide + Sulfite + Adenosine 3',5'-bisphosphate (R02021, EC 1.8.4.8). Catalysed by phosphoadenosine phosphosulfate reductase: MAP4_1615, MAP4_1789.
4) Sulfite <=> Hydrogen sulfide. Hydrogen sulfide + 3 NADP+ + 3 H2O <=> Sulfite + 3 NADPH + 3 H+ (R00858, EC 1.8.1.2). Catalysed by sulfite reductase (NADPH) flavoprotein alpha-component: MAP4_1719. Alternatively: Hydrogen sulfide + 6 Oxidized ferredoxin + 3 H2O <=> Sulfite + 6 Reduced ferredoxin + 6 H+ (R00859, EC 1.8.7.1). Catalysed by sulfite reductase (ferredoxin): MAP4_1616, MAP4_1790.

Reaction sequence 34:
1) Acetyl-CoA <=> Malonyl-CoA. Reaction R00742 (MAP4_0463, MAP4_0378, MAP4_1825), as in step 1 of reaction sequence 3.
2) Malonyl-CoA <=> Malonyl-[acyl-carrier protein]. Reaction R01626 (MAP4_1829, MAP4_4247, MAP4_1491), as in step 2 of reaction sequence 3.
3) From the substrate of step 1: Acetyl-CoA <=> Acetyl-[acyl-carrier protein]. Acetyl-CoA + Acyl-carrier protein <=> CoA + Acetyl-[acyl-carrier protein] (R01624, EC 2.3.1.-). Catalysed by fatty acid synthase, bacteria type: MAP4_1491.
4) Acetyl-[acyl-carrier protein] + Malonyl-[acyl-carrier protein] <=> Acetoacetyl-[acp]. Reaction R04355 (MAP4_1491), as in step 1 of reaction sequence 1.
Alternative to steps 3-4: Acetyl-CoA + Malonyl-[acyl-carrier protein] <=> Acetoacetyl-[acp]. Acetyl-CoA + Malonyl-[acyl-carrier protein] <=> Acetoacetyl-[acp] + CoA + CO2 (R10707, EC 2.3.1.180). Catalysed by 3-oxoacyl-[acyl-carrier-protein] synthase III: MAP4_4335.

Reaction sequence 35:
1) L-Glutamate + L-Cysteine <=> gamma-L-Glutamyl-L-cysteine. ATP + L-Glutamate + L-Cysteine <=> ADP + Orthophosphate + gamma-L-Glutamyl-L-cysteine (R00894, EC 6.3.2.2). Catalysed by glutamate---cysteine ligase: MAP4_3565; glutamate---cysteine ligase / carboxylate-amine ligase: MAP4_4038.
2) New starting compound: L-Histidine <=> Hercynine. L-Histidine + 3 S-Adenosyl-L-methionine + H+ <=> Hercynine + 3 S-Adenosyl-L-homocysteine (R01169, EC 2.1.1.44). Catalysed by L-histidine Nalpha-methyltransferase: MAP4_3568.

The pathway described above: Metabolic pathways - Mycobacterium avium subsp. paratuberculosis MAP4
KEGG pathway mao01100
